One subsystem of Path2Models BMID000000142694, a genome-scale metabolic model of Synechocystis sp. PCC 6803: 10 reactions and 9 genes.
The model assigns no subsystems; reactions are grouped by the KEGG pathway of their KEGG reaction, so a group may be only a fragment of its pathway. Arrows are two-way because the pipeline did not curate directions.

1. 5,10-Methylenetetrahydrofolate:glycine hydroxymethyltransferase, EC 2.1.2.1
   (6R)-5,10-methylenetetrahydrofolate + H2O + glycine ⇌ L-serine + (6S)-5,6,7,8-tetrahydrofolate  (intracellular)
   Genes: MYO_15540 or MYO_121150 or MetaCyc_GJOT_555_MONOMER
   KEGG R00945

2. (5-Glutamyl)-peptide:amino-acid 5-glutamyltransferase, EC 2.3.2.2
   H2O + gamma-Glutamyl-beta-cyanoalanine ⇌ H(+) + 3-cyano-L-alaninate + L-glutamate  (intracellular)
   Genes: MYO_117130
   KEGG R03970

3. gamma-Glutamyl-beta-aminopropiononitrile amidohydrolase, EC 2.3.2.2
   H2O + gamma-glutamyl-beta-aminopropiononitrile ⇌ β-aminopropionitrile + L-glutamate  (intracellular)
   Genes: MYO_117130
   KEGG R03971

4. RXN-5341.c, EC 3.2.1.21
   H2O + linamarin ⇌ beta-D-glucose + 2-hydroxy-2-methylpropanenitrile  (intracellular)
   Genes: MYO_118770 or MetaCyc_GJOT_1883_MONOMER
   KEGG R10040

5. RXN-9674.c, EC 3.2.1.21
   beta-D-glucose + (2R)-2-hydroxy-2-methylbutanenitrile ⇌ lotaustralin + H2O  (intracellular)
   Genes: MYO_118770 or MetaCyc_GJOT_1883_MONOMER
   KEGG R10039

6. RXN-9588.c, EC 3.2.1.-, 3.2.1.21
   H2O + dhurrin ⇌ beta-D-glucose + (S)-4-hydroxymandelonitrile  (intracellular)
   Genes: MYO_118770
   KEGG R10035

7. amygdalin beta-glucosidase, EC 3.2.1.117, 3.2.1.21
   H2O + (R)-amygdalin ⇌ (R)-prunasin + D-glucopyranose  (intracellular)
   Genes: MYO_118770
   KEGG R02985

8. (R)-Prunasin beta-D-glucohydrolase, EC 3.2.1.118, 3.2.1.21
   H2O + (R)-prunasin ⇌ mandelonitrile + D-glucopyranose  (intracellular)
   Genes: MYO_118770
   KEGG R02558

9. L-Asparagine amidohydrolase, EC 3.5.1.1, 3.5.1.38, 3.5.5.4
   NH4(+) + L-aspartate(1-) ⇌ L-asparagine zwitterion + H2O  (intracellular)
   Genes: MYO_119270 or MYO_126870 or MetaCyc_GJOT_1935_MONOMER
   KEGG R00485

10. L-aspartate:ammonia ligase (AMP-forming), EC 6.3.1.1, 6.3.5.4
   H(+) + diphosphate(3-) + AMP + L-asparagine zwitterion ⇌ NH4(+) + ATP + L-aspartate(1-)  (intracellular)
   Genes: MYO_119270 or MYO_126870
   KEGG R00483

Subsystem: Cyanoamino acid metabolism